Pathway: Microbial metabolism in diverse environments - Sulfodiicoccus acidiphilus (part 1 of 2)
KEGG pathway sacd01120
Organism: Sulfodiicoccus acidiphilus (Prokaryotes > Archaea > Thermoproteota > Sulfodiicoccus)
Projected from a reference pathway through KEGG orthologs, so not all of it need apply to this organism.
Class: Pathway map

Non-phosphorylative Entner-Doudoroff pathway, gluconate/galactonate => glycerate (module M00309, complete in this genome)
1) D-Gluconic acid <=> 2-Dehydro-3-deoxy-D-gluconate. D-Gluconic acid <=> 2-Dehydro-3-deoxy-D-gluconate + H2O (R01538, EC 4.2.1.140). Catalysed by gluconate/galactonate dehydratase: HS1genome_0402.
2) 2-Dehydro-3-deoxy-D-gluconate <=> D-Glyceraldehyde + Pyruvate (R08570, EC 4.1.2.55). Catalysed by 2-dehydro-3-deoxy-phosphogluconate/2-dehydro-3-deoxy-6-phosphogalactonate aldolase: HS1genome_1556.
3) New starting compound: D-Galactonate <=> 2-Dehydro-3-deoxy-D-galactonate. D-Galactonate <=> 2-Dehydro-3-deoxy-D-galactonate + H2O (R03033, EC 4.2.1.140). Catalysed by gluconate/galactonate dehydratase: HS1genome_0402.
4) 2-Dehydro-3-deoxy-D-galactonate <=> D-Glyceraldehyde + Pyruvate. 2-Dehydro-3-deoxy-D-galactonate <=> Pyruvate + D-Glyceraldehyde (R10616, EC 4.1.2.55). Catalysed by 2-dehydro-3-deoxy-phosphogluconate/2-dehydro-3-deoxy-6-phosphogalactonate aldolase: HS1genome_1556.
5) D-Glyceraldehyde <=> D-Glycerate. D-Glyceraldehyde + H2O + Acceptor <=> D-Glycerate + Reduced acceptor (R10324, EC 1.2.99.8). Catalysed by glyceraldehyde dehydrogenase large subunit: HS1genome_1244; glyceraldehyde dehydrogenase medium subunit: HS1genome_1246. Alternatively: D-Glyceraldehyde + H2O + Oxidized ferredoxin <=> D-Glycerate + H+ + Reduced ferredoxin (R08571, EC 1.2.7.5). Catalysed by aldehyde:ferredoxin oxidoreductase: HS1genome_0628.

Pentose phosphate pathway, archaea, fructose-6P => ribose-5P (module M00580, complete in this genome)
1) D-Fructose 6-phosphate <=> D-arabino-Hex-3-ulose 6-phosphate. D-arabino-Hex-3-ulose 6-phosphate <=> D-Fructose 6-phosphate (R05339, EC 5.3.1.27). Catalysed by 6-phospho-3-hexuloisomerase: HS1genome_1278.
2) D-arabino-Hex-3-ulose 6-phosphate <=> D-Ribulose 5-phosphate. D-Ribulose 5-phosphate + Formaldehyde <=> D-arabino-Hex-3-ulose 6-phosphate (R05338, EC 4.1.2.43). Catalysed by 3-hexulose-6-phosphate synthase: HS1genome_0892.
3) D-Ribulose 5-phosphate <=> D-Ribose 5-phosphate. D-Ribose 5-phosphate <=> D-Ribulose 5-phosphate (R01056, EC 5.3.1.6). Catalysed by ribose 5-phosphate isomerase A: HS1genome_0150.

CAM (Crassulacean acid metabolism), dark (module M00168, complete in this genome)
1) Phosphoenolpyruvate + CO2 <=> Oxaloacetate. Orthophosphate + Oxaloacetate <=> H2O + Phosphoenolpyruvate + CO2 (R00345, EC 4.1.1.31). Catalysed by phosphoenolpyruvate carboxylase: HS1genome_0740.
2) Oxaloacetate <=> (S)-Malate. (S)-Malate + NAD+ <=> Oxaloacetate + NADH + H+ (R00342, EC 1.1.1.37). Catalysed by malate dehydrogenase: HS1genome_1354.

Dicarboxylate-hydroxybutyrate cycle (module M00374, partly present)
1) Acetyl-CoA <=> Pyruvate. 2 Reduced ferredoxin + Acetyl-CoA + CO2 + 2 H+ <=> 2 Oxidized ferredoxin + Pyruvate + CoA (R01196, EC 1.2.7.1, 1.2.7.11). Catalysed by pyruvate ferredoxin oxidoreductase alpha subunit: HS1genome_2133; pyruvate ferredoxin oxidoreductase beta subunit: HS1genome_2132; pyruvate ferredoxin oxidoreductase delta subunit: HS1genome_2134; pyruvate ferredoxin oxidoreductase gamma subunit: HS1genome_2135; 2-oxoglutarate/2-oxoacid ferredoxin oxidoreductase subunit alpha: HS1genome_1358; 2-oxoglutarate/2-oxoacid ferredoxin oxidoreductase subunit beta: HS1genome_1359.
2) Pyruvate <=> Phosphoenolpyruvate. ATP + Pyruvate + H2O <=> AMP + Phosphoenolpyruvate + Orthophosphate (R00199, EC 2.7.9.2). Catalysed by pyruvate, water dikinase: HS1genome_1056.
3) Phosphoenolpyruvate <=> Oxaloacetate. Reaction R00345 (HS1genome_0740), as in step 1 of module M00168.
4) Oxaloacetate <=> (S)-Malate. Reaction R00342 (HS1genome_1354), as in step 2 of module M00168.
5) (S)-Malate <=> Fumarate. (S)-Malate <=> Fumarate + H2O (R01082, EC 4.2.1.2). Catalysed by fumarate hydratase, class II: HS1genome_1339.
6) Fumarate <=> Succinate. Quinone + Succinate <=> Hydroquinone + Fumarate (R02164, EC 1.3.5.1). Catalysed by succinate dehydrogenase flavoprotein subunit: HS1genome_1186; succinate dehydrogenase iron-sulfur subunit: HS1genome_1185; succinate dehydrogenase cytochrome b subunit: HS1genome_1184; succinate dehydrogenase subunit D: HS1genome_0164.
7) Succinate <=> Succinyl-CoA. ATP + Succinate + CoA <=> ADP + Orthophosphate + Succinyl-CoA (R00405, EC 6.2.1.5). Catalysed by succinyl-CoA synthetase alpha subunit: HS1genome_1361; succinyl-CoA synthetase beta subunit: HS1genome_1360.
8) Succinyl-CoA <=> Succinate semialdehyde. Reaction R09280. No gene is listed for this step.
9) Succinate semialdehyde <=> 4-Hydroxybutanoic acid. 4-Hydroxybutanoic acid + NADP+ <=> Succinate semialdehyde + H+ + NADPH (R09281, EC 1.1.1.-). Catalysed by succinate semialdehyde reductase (NADPH): HS1genome_0507.
10) 4-Hydroxybutanoic acid <=> 4-Hydroxybutyryl-CoA. Reaction R09279. No gene is listed for this step.
11) 4-Hydroxybutyryl-CoA <=> Crotonoyl-CoA. Reaction R10782. No gene is listed for this step.
12) Crotonoyl-CoA <=> (S)-3-Hydroxybutanoyl-CoA. (S)-3-Hydroxybutanoyl-CoA <=> Crotonoyl-CoA + H2O (R03026, EC 4.2.1.17). Catalysed by enoyl-CoA hydratase: HS1genome_1491; enoyl-CoA hydratase / 3-hydroxyacyl-CoA dehydrogenase: HS1genome_0405, HS1genome_2265.
13) (S)-3-Hydroxybutanoyl-CoA <=> Acetoacetyl-CoA. (S)-3-Hydroxybutanoyl-CoA + NAD+ <=> Acetoacetyl-CoA + NADH + H+ (R01975, EC 1.1.1.35). Catalysed by enoyl-CoA hydratase / 3-hydroxyacyl-CoA dehydrogenase: HS1genome_0405, HS1genome_2265.
14) Acetoacetyl-CoA <=> Acetyl-CoA. 2 Acetyl-CoA <=> CoA + Acetoacetyl-CoA (R00238, EC 2.3.1.16, 2.3.1.9). Catalysed by acetyl-CoA C-acetyltransferase: HS1genome_0461, HS1genome_0462, HS1genome_1141, HS1genome_1200, HS1genome_1294, HS1genome_2106; acetyl-CoA acyltransferase: HS1genome_0406.

Reductive citrate cycle (Arnon-Buchanan cycle) (module M00173, partly present)
1) Acetyl-CoA <=> Pyruvate. Reaction R01196 (HS1genome_2133, HS1genome_2132, HS1genome_2134, HS1genome_2135, HS1genome_1358, HS1genome_1359), as in step 1 of module M00374.
2) Pyruvate <=> Phosphoenolpyruvate. Reaction R00199 (HS1genome_1056), as in step 2 of module M00374.
3) Phosphoenolpyruvate <=> Oxaloacetate. Reaction R00345 (HS1genome_0740), as in step 1 of module M00168.
4) Oxaloacetate <=> (S)-Malate. Reaction R00342 (HS1genome_1354), as in step 2 of module M00168.
5) (S)-Malate <=> Fumarate. Reaction R01082 (HS1genome_1339), as in step 5 of module M00374.
6) Fumarate <=> Succinate. Reaction R02164 (HS1genome_1186, HS1genome_1185, HS1genome_1184, HS1genome_0164), as in step 6 of module M00374.
7) Succinate <=> Succinyl-CoA. Reaction R00405 (HS1genome_1361, HS1genome_1360), as in step 7 of module M00374.
8) Succinyl-CoA <=> 2-Oxoglutarate. 2 Reduced ferredoxin + Succinyl-CoA + CO2 + 2 H+ <=> 2 Oxidized ferredoxin + 2-Oxoglutarate + CoA (R01197, EC 1.2.7.11, 1.2.7.3). Catalysed by 2-oxoglutarate/2-oxoacid ferredoxin oxidoreductase subunit alpha: HS1genome_1358; 2-oxoglutarate/2-oxoacid ferredoxin oxidoreductase subunit beta: HS1genome_1359.
9) 2-Oxoglutarate <=> Isocitrate. Isocitrate + NADP+ <=> 2-Oxoglutarate + CO2 + NADPH + H+ (R00267, EC 1.1.1.42). Catalysed by isocitrate dehydrogenase: HS1genome_1344.
10) Isocitrate <=> cis-Aconitate. Isocitrate <=> cis-Aconitate + H2O (R01900, EC 4.2.1.3). Catalysed by aconitate hydratase: HS1genome_0394.
11) cis-Aconitate <=> Citrate. Citrate <=> cis-Aconitate + H2O (R01325, EC 4.2.1.3). Catalysed by aconitate hydratase: HS1genome_0394.
12) Citrate <=> (3S)-Citryl-CoA. Reaction R01322. No gene is listed for this step.
13) (3S)-Citryl-CoA <=> Oxaloacetate + Acetyl-CoA. Reaction R00354. No gene is listed for this step.

Hydroxypropionate-hydroxybutylate cycle (module M00375, partly present)
1) Acetyl-CoA <=> Malonyl-CoA. Reaction R00742. No gene is listed for this step.
2) Malonyl-CoA <=> 3-Oxopropanoate. Reaction R00740. No gene is listed for this step.
3) 3-Oxopropanoate <=> 3-Hydroxypropanoate. Reaction R09289. No gene is listed for this step.
4) 3-Hydroxypropanoate <=> 3-Hydroxypropionyl-CoA. Reaction R09286. No gene is listed for this step.
5) 3-Hydroxypropionyl-CoA <=> Propenoyl-CoA. 3-Hydroxypropionyl-CoA <=> Propenoyl-CoA + H2O (R03045, EC 4.2.1.116, 4.2.1.17). Catalysed by enoyl-CoA hydratase: HS1genome_1491; 3-hydroxypropionyl-coenzyme A dehydratase: HS1genome_0093.
6) Propenoyl-CoA <=> Propanoyl-CoA. Propanoyl-CoA + NADP+ <=> Propenoyl-CoA + NADPH + H+ (R00919, EC 1.3.1.84). Catalysed by acryloyl-coenzyme A reductase: HS1genome_1083.
7) Propanoyl-CoA <=> (S)-Methylmalonyl-CoA. Reaction R01859. No gene is listed for this step.
8) (S)-Methylmalonyl-CoA <=> (R)-Methylmalonyl-CoA. (R)-Methylmalonyl-CoA <=> (S)-Methylmalonyl-CoA (R02765, EC 5.1.99.1). Catalysed by methylmalonyl-CoA/ethylmalonyl-CoA epimerase: HS1genome_1223.
9) (R)-Methylmalonyl-CoA <=> Succinyl-CoA (R00833, EC 5.4.99.2). Catalysed by methylmalonyl-CoA mutase, N-terminal domain: HS1genome_1222; methylmalonyl-CoA mutase, C-terminal domain: HS1genome_0694.
10) Succinyl-CoA <=> Succinate semialdehyde. Reaction R09280. No gene is listed for this step.
11) Succinate semialdehyde <=> 4-Hydroxybutanoic acid. Reaction R09281 (HS1genome_0507), as in step 9 of module M00374.
12) 4-Hydroxybutanoic acid <=> 4-Hydroxybutyryl-CoA. Reaction R09279. No gene is listed for this step.
13) 4-Hydroxybutyryl-CoA <=> Crotonoyl-CoA. Reaction R10782. No gene is listed for this step.
14) Crotonoyl-CoA <=> (S)-3-Hydroxybutanoyl-CoA. Reaction R03026 (HS1genome_1491, HS1genome_0405, HS1genome_2265), as in step 12 of module M00374.
15) (S)-3-Hydroxybutanoyl-CoA <=> Acetoacetyl-CoA. Reaction R01975 (HS1genome_0405, HS1genome_2265), as in step 13 of module M00374.
16) Acetoacetyl-CoA <=> Acetyl-CoA. Reaction R00238 (HS1genome_0461, HS1genome_0462, HS1genome_1141, HS1genome_1200, HS1genome_1294, HS1genome_2106, HS1genome_0406), as in step 14 of module M00374.

Formaldehyde assimilation, serine pathway (module M00346, partly present)
1) Glycine <=> L-Serine. 5,10-Methylenetetrahydrofolate + Glycine + H2O <=> Tetrahydrofolate + L-Serine (R00945, EC 2.1.2.1). Catalysed by glycine hydroxymethyltransferase: HS1genome_1144.
2) L-Serine <=> Hydroxypyruvate. Reaction R00588. No gene is listed for this step.
3) Hydroxypyruvate <=> D-Glycerate. D-Glycerate + NAD+ <=> Hydroxypyruvate + NADH + H+ (R01388, EC 1.1.1.26). Catalysed by glyoxylate reductase: HS1genome_1552.
4) D-Glycerate <=> 2-Phospho-D-glycerate. D-Glycerate + ATP <=> 2-Phospho-D-glycerate + ADP (R08572, EC 2.7.1.165). Catalysed by glycerate 2-kinase: HS1genome_0230.
5) 2-Phospho-D-glycerate <=> Phosphoenolpyruvate. 2-Phospho-D-glycerate <=> Phosphoenolpyruvate + H2O (R00658, EC 4.2.1.11). Catalysed by enolase 1/2/3: HS1genome_1116.
6) Phosphoenolpyruvate <=> Oxaloacetate. Reaction R00345 (HS1genome_0740), as in step 1 of module M00168.
7) Oxaloacetate <=> (S)-Malate. Reaction R00342 (HS1genome_1354), as in step 2 of module M00168.
8) (S)-Malate <=> L-Malyl-CoA. Reaction R01256. No gene is listed for this step.
9) L-Malyl-CoA <=> Glyoxylate. Reaction R00473. No gene is listed for this step.
10) Glyoxylate <=> Glycine. Reaction R00588. No gene is listed for this step.

Semi-phosphorylative Entner-Doudoroff pathway, gluconate => glycerate-3P (module M00308, partly present)
1) D-Gluconic acid <=> 2-Dehydro-3-deoxy-D-gluconate. Reaction R01538 (HS1genome_0402), as in step 1 of module M00309.
2) 2-Dehydro-3-deoxy-D-gluconate <=> 2-Dehydro-3-deoxy-6-phospho-D-gluconate. ATP + 2-Dehydro-3-deoxy-D-gluconate <=> ADP + 2-Dehydro-3-deoxy-6-phospho-D-gluconate (R01541, EC 2.7.1.178). Catalysed by 2-dehydro-3-deoxyglucono/galactono-kinase: HS1genome_1557.
3) 2-Dehydro-3-deoxy-6-phospho-D-gluconate <=> D-Glyceraldehyde 3-phosphate + Pyruvate (R05605, EC 4.1.2.55). Catalysed by 2-dehydro-3-deoxy-phosphogluconate/2-dehydro-3-deoxy-6-phosphogalactonate aldolase: HS1genome_1556.
4) D-Glyceraldehyde 3-phosphate <=> 3-Phospho-D-glyceroyl phosphate. D-Glyceraldehyde 3-phosphate + Orthophosphate + NAD+ <=> 3-Phospho-D-glyceroyl phosphate + NADH + H+ (R01061, EC 1.2.1.59). Catalysed by glyceraldehyde-3-phosphate dehydrogenase (NAD(P)+) (phosphorylating): HS1genome_0997. Alternatively: D-Glyceraldehyde 3-phosphate + Orthophosphate + NADP+ <=> 3-Phospho-D-glyceroyl phosphate + NADPH + H+ (R01063, EC 1.2.1.59). Catalysed by glyceraldehyde-3-phosphate dehydrogenase (NAD(P)+) (phosphorylating): HS1genome_0997.
5) 3-Phospho-D-glyceroyl phosphate <=> 3-Phospho-D-glycerate. ATP + 3-Phospho-D-glycerate <=> ADP + 3-Phospho-D-glyceroyl phosphate (R01512, EC 2.7.2.3). Catalysed by phosphoglycerate kinase: HS1genome_0996.

Phenylacetate degradation, phenylaxetate => acetyl-CoA/succinyl-CoA (module M00878, partly present)
1) Phenylacetic acid <=> Phenylacetyl-CoA. ATP + Phenylacetic acid + CoA <=> AMP + Diphosphate + Phenylacetyl-CoA (R02539, EC 6.2.1.30). Catalysed by phenylacetate-CoA ligase: HS1genome_2266, HS1genome_2267.
2) Phenylacetyl-CoA <=> 2-(1,2-Epoxy-1,2-dihydrophenyl)acetyl-CoA. Reaction R09838. No gene is listed for this step.
3) 2-(1,2-Epoxy-1,2-dihydrophenyl)acetyl-CoA <=> 2-Oxepin-2(3H)-ylideneacetyl-CoA (R09837, EC 5.3.3.18). Catalysed by 2-(1,2-epoxy-1,2-dihydrophenyl)acetyl-CoA isomerase: HS1genome_1490.
4) 2-Oxepin-2(3H)-ylideneacetyl-CoA <=> 3-Oxo-5,6-dehydrosuberyl-CoA semialdehyde. Reaction R09836. No gene is listed for this step.
5) 3-Oxo-5,6-dehydrosuberyl-CoA semialdehyde <=> 3-Oxo-5,6-dehydrosuberyl-CoA. Reaction R09820. No gene is listed for this step.
6) 3-Oxo-5,6-dehydrosuberyl-CoA <=> 5-Carboxy-2-pentenoyl-CoA. 3-Oxo-5,6-dehydrosuberyl-CoA + CoA <=> 5-Carboxy-2-pentenoyl-CoA + Acetyl-CoA (R09839, EC 2.3.1.223). Catalysed by 2-(1,2-epoxy-1,2-dihydrophenyl)acetyl-CoA isomerase: HS1genome_1490.
7) 5-Carboxy-2-pentenoyl-CoA <=> (3S)-3-Hydroxyadipyl-CoA. 5-Carboxy-2-pentenoyl-CoA + H2O <=> (3S)-3-Hydroxyadipyl-CoA (R06942, EC 4.2.1.17). Catalysed by enoyl-CoA hydratase: HS1genome_1491.
8) (3S)-3-Hydroxyadipyl-CoA <=> 3-Oxoadipyl-CoA. (3S)-3-Hydroxyadipyl-CoA + NAD+ <=> 3-Oxoadipyl-CoA + NADH + H+ (R06941, EC 1.1.1.157). Catalysed by 3-hydroxybutyryl-CoA dehydrogenase: HS1genome_1155.
9) 3-Oxoadipyl-CoA <=> Succinyl-CoA. Succinyl-CoA + Acetyl-CoA <=> CoA + 3-Oxoadipyl-CoA (R00829, EC 2.3.1.16). Catalysed by acetyl-CoA acyltransferase: HS1genome_0406.

Methylcitrate cycle (module M00982, partly present)
1) Oxaloacetate + Propanoyl-CoA <=> 2-Methylcitrate. Reaction R00931. No gene is listed for this step.
2) 2-Methylcitrate <=> 2-Methyl-trans-aconitate. Reaction R11263. No gene is listed for this step.
3) 2-Methyl-trans-aconitate <=> (Z)-But-2-ene-1,2,3-tricarboxylate. Reaction R11264. No gene is listed for this step.
* Alternative to steps 2-3: 2-Methylcitrate <=> (Z)-But-2-ene-1,2,3-tricarboxylate. 2-Methylcitrate <=> (Z)-But-2-ene-1,2,3-tricarboxylate + H2O (R04424, EC 4.2.1.79). Catalysed by 2-methylcitrate dehydratase: HS1genome_1355.
4) (Z)-But-2-ene-1,2,3-tricarboxylate <=> (2S,3R)-3-Hydroxybutane-1,2,3-tricarboxylate. (2S,3R)-3-Hydroxybutane-1,2,3-tricarboxylate <=> (Z)-But-2-ene-1,2,3-tricarboxylate + H2O (R04425, EC 4.2.1.99). Catalysed by aconitate hydratase A / 2-methylisocitrate dehydratase: HS1genome_0394.
5) (2S,3R)-3-Hydroxybutane-1,2,3-tricarboxylate <=> Succinate. (2S,3R)-3-Hydroxybutane-1,2,3-tricarboxylate <=> Pyruvate + Succinate (R00409, EC 4.1.3.30). Catalysed by methylisocitrate lyase: HS1genome_1356.
6) Succinate <=> Fumarate. Reaction R02164 (HS1genome_1186, HS1genome_1185, HS1genome_1184, HS1genome_0164), as in step 6 of module M00374.
7) Fumarate <=> (S)-Malate. Reaction R01082 (HS1genome_1339), as in step 5 of module M00374.
8) (S)-Malate <=> Oxaloacetate. Reaction R00342 (HS1genome_1354), as in step 2 of module M00168.

Pentose phosphate pathway, non-oxidative phase, fructose-6P => ribose-5P (module M00007, partly present)
1) D-Fructose 6-phosphate + D-Glyceraldehyde 3-phosphate <=> D-Erythrose 4-phosphate + D-Xylulose 5-phosphate (R01067, EC 2.2.1.1). Catalysed by transketolase: HS1genome_0244, HS1genome_0245.
2) D-Erythrose 4-phosphate + D-Fructose 6-phosphate <=> Sedoheptulose 7-phosphate + D-Glyceraldehyde 3-phosphate. Reaction R08575. No gene is listed for this step.
3) Sedoheptulose 7-phosphate + D-Glyceraldehyde 3-phosphate <=> D-Ribose 5-phosphate + D-Xylulose 5-phosphate (R01641, EC 2.2.1.1). Catalysed by transketolase: HS1genome_0244, HS1genome_0245.
4) D-Xylulose 5-phosphate <=> D-Ribulose 5-phosphate. Reaction R01529. No gene is listed for this step.
5) D-Ribulose 5-phosphate <=> D-Ribose 5-phosphate. Reaction R01056 (HS1genome_0150), as in step 3 of module M00580.

Further reactions
* (R)-3-Hydroxybutanoyl-CoA <=> Crotonoyl-CoA. (R)-3-Hydroxybutanoyl-CoA <=> Crotonoyl-CoA + H2O (R03027, EC 4.2.1.55). Catalysed by 3-hydroxybutyryl-CoA dehydratase: HS1genome_1154.
* (2S)-Ethylmalonyl-CoA <=> (2R)-Ethylmalonyl-CoA (R09979, EC 5.1.99.1). Catalysed by methylmalonyl-CoA/ethylmalonyl-CoA epimerase: HS1genome_1223.
* Oxaloacetate + Acetyl-CoA <=> Citrate. Citrate + CoA <=> Acetyl-CoA + H2O + Oxaloacetate (R00351, EC 2.3.3.1). Catalysed by citrate synthase: HS1genome_1357.
* Isocitrate <=> Oxalosuccinate. Isocitrate + NADP+ <=> Oxalosuccinate + NADPH + H+ (R01899, EC 1.1.1.42). Catalysed by isocitrate dehydrogenase: HS1genome_1344.
* Oxalosuccinate <=> 2-Oxoglutarate. Oxalosuccinate <=> 2-Oxoglutarate + CO2 (R00268, EC 1.1.1.42). Catalysed by isocitrate dehydrogenase: HS1genome_1344.
* 2-Oxoglutarate <=> L-Glutamate. L-Glutamate + NADP+ + H2O <=> 2-Oxoglutarate + Ammonia + NADPH + H+ (R00248, EC 1.4.1.3). Catalysed by glutamate dehydrogenase (NAD(P)+): HS1genome_1928, HS1genome_2163.
* D-Glyceraldehyde 3-phosphate <=> Glycerone phosphate (R01015, EC 5.3.1.1). Catalysed by triosephosphate isomerase (TIM): HS1genome_1350.
* D-Glyceraldehyde 3-phosphate + Glycerone phosphate <=> D-Fructose 1,6-bisphosphate. D-Fructose 1,6-bisphosphate <=> Glycerone phosphate + D-Glyceraldehyde 3-phosphate (R01068, EC 4.1.2.13). Catalysed by fructose 1,6-bisphosphate aldolase/phosphatase: HS1genome_0006; fructose-bisphosphate aldolase, class I: HS1genome_1336; fructose-bisphosphate aldolase / 2-amino-3,7-dideoxy-D-threo-hept-6-ulosonate synthase: HS1genome_2052.
* D-Fructose 1,6-bisphosphate <=> D-Fructose 6-phosphate. D-Fructose 1,6-bisphosphate + H2O <=> D-Fructose 6-phosphate + Orthophosphate (R00762, EC 3.1.3.11). Catalysed by fructose 1,6-bisphosphate aldolase/phosphatase: HS1genome_0006.
* D-Erythrose 4-phosphate + Glycerone phosphate <=> Sedoheptulose 1,7-bisphosphate. Sedoheptulose 1,7-bisphosphate <=> Glycerone phosphate + D-Erythrose 4-phosphate (R01829, EC 4.1.2.13). Catalysed by fructose-bisphosphate aldolase, class I: HS1genome_1336.
* 5-Oxopentanoate <=> Glutarate. 5-Oxopentanoate + NAD+ + H2O <=> Glutarate + NADH + H+ (R02401, EC 1.2.1.20). Catalysed by succinate-semialdehyde dehydrogenase / glutarate-semialdehyde dehydrogenase: HS1genome_2194.
* trans-Cinnamate <=> cis-3-(3-Carboxyethenyl)-3,5-cyclohexadiene-1,2-diol. trans-Cinnamate + Oxygen + NADH + H+ <=> cis-3-(3-Carboxyethenyl)-3,5-cyclohexadiene-1,2-diol + NAD+ (R06783, EC 1.14.12.19). Catalysed by 3-phenylpropionate/trans-cinnamate dioxygenase ferredoxin reductase component: HS1genome_1970.
* Coenzyme M 7-mercaptoheptanoylthreonine-phosphate heterodisulfide <=> Coenzyme B + Coenzyme M. Coenzyme B + Coenzyme M + 2 Oxidized ferredoxin <=> Coenzyme M 7-mercaptoheptanoylthreonine-phosphate heterodisulfide + 2 Reduced ferredoxin + 2 H+ (R11931, EC 1.8.7.3). Catalysed by heterodisulfide reductase subunit A2: HS1genome_0378; heterodisulfide reductase subunit B2: HS1genome_0377, HS1genome_0381; heterodisulfide reductase subunit C2: HS1genome_0376, HS1genome_0380.
* Coenzyme M 7-mercaptoheptanoylthreonine-phosphate heterodisulfide <=> Coenzyme B + Coenzyme M. Coenzyme B + Coenzyme M + 2 Coenzyme F420 + 2 Reduced ferredoxin + 2 H+ <=> Coenzyme M 7-mercaptoheptanoylthreonine-phosphate heterodisulfide + 2 Reduced coenzyme F420 + 2 Oxidized ferredoxin (R11928, EC 1.8.98.4). Catalysed by heterodisulfide reductase subunit A2: HS1genome_0378; heterodisulfide reductase subunit B2: HS1genome_0377, HS1genome_0381; heterodisulfide reductase subunit C2: HS1genome_0376, HS1genome_0380.
